Phosphatidylcholine Biosynthesis PC(24:0/22:5(4Z,7Z,10Z,13Z,16Z)) (SMP0166796, PW168465)

Organism: Rattus norvegicus
Category: Metabolite Pathway / Metabolic
Propagated by homology from PW015893

Description
Phosphatidylcholines (PC) are a class of phospholipids that incorporate a phosphocholine headgroup into a diacylglycerol backbone. They are the most abundant phospholipid in eukaryotic cell membranes and has both structural and signalling roles. In eukaryotes, there exist two phosphatidylcholine biosynthesis pathways: the Kennedy pathway and the methylation pathway. The Kennedy pathway begins with the direct phosphorylation of free choline into phosphocholine followed by conversion into CDP-choline and subsequently phosphatidylcholine. It is the major synthesis route in animals. The methylation pathway involves the 3 successive methylations of phosphatidylethanolamine to form phosphatidylcholine. The first reaction of the Kennedy pathway involves the cytosol-localized enzyme choline/ethanolamine kinase catalyzing the conversion of choline into phosphocholine. Second, choline-phosphate cytidylyltransferase, localized to the endoplasmic reticulum membrane, catalyzes the conversion of phosphocholine to CDP-choline. Last, choline/ethanolaminephosphotransferase catalyzes phosphatidylcholine biosynthesis from CDP-choline. It requires either magnesium or manganese ions as cofactors. A parallel Kennedy pathway forms phosphatidylethanolamine from ethanolamine - the only difference being a different enzyme, ethanolamine-phosphate cytidylyltransferase, catalyzing the second step. Phosphatidylethanolamine is also synthesized from phosphatidylserine in the mitochondrial membrane by phosphatidylserine decarboxylase. Phosphatidylethanolamine funnels into the methylation pathway in which phosphatidylethanolamine N-methyltransferase (PEMT) then catalyzes three sequential N-methylation steps to convert phosphatidylethanolamine to phosphatidylcholine. PEMT uses S-adenosyl-L-methionine as a methyl donor.

Proteins
Ethanolamine-phosphate cytidylyltransferase (Pcyt2, Q6AZ30); Ethanolamine-phosphate cytidylyltransferase (Pcyt2, O88637); Phosphatidylethanolamine N-methyltransferase (Pemt, Q08388); Phosphatidylethanolamine N-methyltransferase (Pemt, Q5BK89); Choline-phosphate cytidylyltransferase; Choline/ethanolamine kinase; Choline/EthanolaminePhosphoTransferase

Genes in the diagram
Pcyt1b, Etnk2, Selenoi, Pisd

Metabolites
Adenosine diphosphate; Adenosine triphosphate; Carbon dioxide; CDP-Choline; CDP-ethanolamine; Choline; Cytidine monophosphate; Cytidine triphosphate; DG(24:0/22:5(4Z,7Z,10Z,13Z,16Z)/0:0); Ethanolamine; Hydrogen Ion; O-Phosphoethanolamine; PC(24:0/22:5(4Z,7Z,10Z,13Z,16Z)); PE(24:0/22:5(4Z,7Z,10Z,13Z,16Z)); PE-NMe(24:0/22:5(4Z,7Z,10Z,13Z,16Z)); PE-NMe2(24:0/22:5(4Z,7Z,10Z,13Z,16Z)); Phosphorylcholine; PS(24:0/22:5(4Z,7Z,10Z,13Z,16Z)); Pyrophosphate; S-Adenosylhomocysteine; S-Adenosylmethionine

Reactions among these elements
1. Ethanolamine + Adenosine triphosphate => O-Phosphoethanolamine + Adenosine diphosphate + Hydrogen Ion; catalysed by Choline/ethanolamine kinase (Chka)
2. Cytidine triphosphate + O-Phosphoethanolamine => Pyrophosphate + CDP-ethanolamine; catalysed by Ethanolamine-phosphate cytidylyltransferase (Pcyt2)
3. CDP-ethanolamine + DG(24:0/22:5(4Z,7Z,10Z,13Z,16Z)/0:0) => Cytidine monophosphate + PE(24:0/22:5(4Z,7Z,10Z,13Z,16Z)); catalysed by Choline/ethanolaminephosphotransferase
4. S-Adenosylmethionine + PE(24:0/22:5(4Z,7Z,10Z,13Z,16Z)) => S-Adenosylhomocysteine + PE-NMe(24:0/22:5(4Z,7Z,10Z,13Z,16Z)); catalysed by Phosphatidylethanolamine N-methyltransferase
5. PE-NMe(24:0/22:5(4Z,7Z,10Z,13Z,16Z)) + S-Adenosylmethionine => PE-NMe2(24:0/22:5(4Z,7Z,10Z,13Z,16Z)) + S-Adenosylhomocysteine; catalysed by Phosphatidylethanolamine N-methyltransferase
6. S-Adenosylmethionine + PE-NMe2(24:0/22:5(4Z,7Z,10Z,13Z,16Z)) => S-Adenosylhomocysteine + PC(24:0/22:5(4Z,7Z,10Z,13Z,16Z)); catalysed by Phosphatidylethanolamine N-methyltransferase
7. Choline + Adenosine triphosphate => Phosphorylcholine + Adenosine diphosphate; catalysed by Choline/ethanolamine kinase (Chka)
8. Phosphorylcholine + Cytidine triphosphate + Hydrogen Ion => CDP-Choline + Pyrophosphate; catalysed by Choline-phosphate cytidylyltransferase (Pcyt1a)
9. CDP-Choline + DG(24:0/22:5(4Z,7Z,10Z,13Z,16Z)/0:0) => Cytidine monophosphate + Hydrogen Ion + PC(24:0/22:5(4Z,7Z,10Z,13Z,16Z)); catalysed by Choline/ethanolaminephosphotransferase
10. Phosphorylcholine => CDP-Choline; catalysed by Choline-phosphate cytidylyltransferase A (Pcyt2)
11. PS(24:0/22:5(4Z,7Z,10Z,13Z,16Z)) => PE(24:0/22:5(4Z,7Z,10Z,13Z,16Z)) + Carbon dioxide; catalysed by Phosphatidylserine decarboxylase

References
PMID 10493918, PMID 15489334, PMID 22673903, PMID 15057822, PMID 15632090